De Novo Triacylglycerol Biosynthesis TG(20:3(5Z,8Z,11Z)/16:0/18:2(9Z,12Z)) (PW138132)

Organism: Mus musculus
Category: Metabolic
Propagated by homology from PW023902

Summary:
A triglyceride (TG, triacylglycerol, TAG, or triacylglyceride) is an ester derived from glycerol and three fatty acids. Triglycerides are the main constituents of body fat in humans and other animals, as well as vegetable fat. They are also present in the blood to enable the bidirectional transference of adipose fat and blood glucose from the liver, and are a major component of human skin oils. (Wikipedia) De novo biosynthesis of triglycerides is also known as the phosphatidic acid pathway, and it is mainly associated with the liver and adipose tissue. All membrane-localized enzymes are coloured dark green in the image. First, dihydroxyacetone phosphate (or glycerone phosphate) from glycolysis is used by the cytosolic enzyme glycerol-3-phosphate dehydrogenase [NAD(+)] to synthesize sn-glycerol 3-phosphate. Second, the mitochondrial outer membrane enzyme glycerol-3-phosphate acyltransferase esterifies an acyl-group to the sn-1 position of sn-glycerol 3-phosphate to form 1-acyl-sn-glycerol 3-phosphate (lysophosphatidic acid or LPA). The next three steps are localized to the endoplasmic reticulum membrane. The enzyme 1-acyl-sn-glycerol-3-phosphate acyltransferase converts LPA into phosphatidic acid (1,2-diacyl-sn-glycerol 3-phosphate) by esterifying an acyl-group to the sn-2 position of the glycerol backbone. Next, magnesium-dependent phosphatidate phosphatase catalyzes the conversion of phosphatidic acid into diacylglycerol. Last, the enzyme diacylglycerol O-acyltransferase synthesizes triacylglycerol from diacylglycerol and a fatty acyl-CoA.

Reactions among these elements:
1. PA(20:3(5Z,8Z,11Z)/16:0) + Water => DG(20:3(5Z,8Z,11Z)/16:0/0:0) + Phosphate; catalyst: Phosphatidate phosphatase
2. DG(20:3(5Z,8Z,11Z)/16:0/0:0) + Linoleoyl-CoA => TG(20:3(5Z,8Z,11Z)/16:0/18:2(9Z,12Z)) + Coenzyme A; catalyst: Diacylglycerol O-acyltransferase
3. Dihydroxyacetone phosphate + NADH => Glycerol 3-phosphate + NAD; catalyst: Glycerol-3-phosphate dehydrogenase [NAD(+)], cytoplasmic (Gpd1)
4. Meadoyl-CoA + Glycerol 3-phosphate => Coenzyme A + LysoPA(20:3(5Z,8Z,11Z)/0:0); catalyst: Glycerol-3-phosphate acyltransferase (Gpam)

Proteins:
Glycerol-3-phosphate dehydrogenase [NAD(+)], cytoplasmic (Gpd1, P13707); Glycerol-3-phosphate dehydrogenase [NAD(+)], cytoplasmic (Gpd1, Q5DTS5); Glycerol-3-phosphate acyltransferase; 1-acyl-sn-glycerol-3-phosphate acyltransferase

Genes in the diagram:
Gpam, Agpat1, Lpin1, Dgat1

Metabolites:
Coenzyme A; DG(20:3(5Z,8Z,11Z)/16:0/0:0); Dihydroxyacetone phosphate; Glycerol 3-phosphate; Hydrogen Ion; Linoleoyl-CoA; LysoPA(20:3(5Z,8Z,11Z)/0:0); Meadoyl-CoA; NAD; NADH; PA(20:3(5Z,8Z,11Z)/16:0); Phosphate; TG(20:3(5Z,8Z,11Z)/16:0/18:2(9Z,12Z)); Water